Biosynthesis of secondary metabolites - Mollisia scopiformis (part 3 of 3)
KEGG pathway psco01110
Organism: Mollisia scopiformis (Eukaryotes > Fungi > Ascomycetes > Leotiomycetes)
Projected from a reference pathway through KEGG orthologs, so not all of it need apply to this organism.

Further reactions
sn-Glycerol 3-phosphate <=> Glycerone phosphate. sn-Glycerol 3-phosphate + NAD+ <=> Glycerone phosphate + NADH + H+ (R00842, EC 1.1.1.8). Catalysed by glycerol-3-phosphate dehydrogenase (NAD+): LY89DRAFT_680777.
sn-Glycerol 3-phosphate <=> Glycerone phosphate. sn-Glycerol 3-phosphate + FAD <=> Glycerone phosphate + FADH2 (R00848, EC 1.1.5.3). Catalysed by glycerol-3-phosphate dehydrogenase: LY89DRAFT_632659.
sn-Glycerol 3-phosphate <=> 1-Acyl-sn-glycerol 3-phosphate. sn-Glycerol 3-phosphate + Acyl-CoA <=> 1-Acyl-sn-glycerol 3-phosphate + CoA (R00851, EC 2.3.1.15). Catalysed by glycerol-3-phosphate O-acyltransferase / dihydroxyacetone phosphate acyltransferase: LY89DRAFT_681186, LY89DRAFT_743846.
D-Ribulose 5-phosphate <=> D-Xylulose 5-phosphate (R01529, EC 5.1.3.1). Catalysed by ribulose-phosphate 3-epimerase: LY89DRAFT_700440.
4-Hydroxy-3-polyprenylbenzoate <=> 3,4-Dihydroxy-5-polyprenylbenzoate. 4-Hydroxy-3-polyprenylbenzoate + 2 Reduced [2Fe-2S] ferredoxin + Oxygen + 2 H+ <=> 3,4-Dihydroxy-5-polyprenylbenzoate + 2 Oxidized [2Fe-2S] ferredoxin + H2O (R08770, EC 1.14.15.45). Catalysed by 4-hydroxy-3-polyprenylbenzoate 5-hydroxylase / 2-methoxy-6-polyprenylphenol 4-hydroxylase: LY89DRAFT_680425.
3,4-Dihydroxy-5-polyprenylbenzoate <=> 3-Methoxy-4-hydroxy-5-polyprenylbenzoate. 3,4-Dihydroxy-5-polyprenylbenzoate + S-Adenosyl-L-methionine <=> 3-Methoxy-4-hydroxy-5-polyprenylbenzoate + S-Adenosyl-L-homocysteine (R08771, EC 2.1.1.114). Catalysed by polyprenyldihydroxybenzoate methyltransferase / 3-demethylubiquinol 3-O-methyltransferase: LY89DRAFT_388649.
3-Methoxy-4-hydroxy-5-polyprenylbenzoate <=> 2-Polyprenyl-6-methoxyphenol. 3-Methoxy-4-hydroxy-5-polyprenylbenzoate <=> 2-Polyprenyl-6-methoxyphenol + CO2 (R08772, EC 4.1.1.130). Catalysed by 4-hydroxy-3-methoxy-5-polyprenylbenzoate decarboxylase: LY89DRAFT_660523.
2-Polyprenyl-6-methoxyphenol <=> 2-Polyprenyl-6-methoxy-1,4-benzoquinone. 2-Polyprenyl-6-methoxyphenol + Oxygen <=> 2-Polyprenyl-6-methoxy-1,4-benzoquinone + H2O (R08773, EC 1.14.13.-). Catalysed by 4-hydroxy-3-polyprenylbenzoate 5-hydroxylase / 2-methoxy-6-polyprenylphenol 4-hydroxylase: LY89DRAFT_680425.
2-Polyprenyl-6-methoxy-1,4-benzoquinone <=> 2-Polyprenyl-3-methyl-6-methoxy-1,4-benzoquinone. 2-Polyprenyl-6-methoxy-1,4-benzoquinone + S-Adenosyl-L-methionine <=> 2-Polyprenyl-3-methyl-6-methoxy-1,4-benzoquinone + S-Adenosyl-L-homocysteine (R08774). Catalysed by 2-methoxy-6-polyprenyl-1,4-benzoquinol methylase: LY89DRAFT_623321.
2-Polyprenyl-3-methyl-5-hydroxy-6-methoxy-1,4-benzoquinone <=> Ubiquinone. 2-Polyprenyl-3-methyl-5-hydroxy-6-methoxy-1,4-benzoquinone + S-Adenosyl-L-methionine <=> Ubiquinone + S-Adenosyl-L-homocysteine (R08781, EC 2.1.1.64). Catalysed by polyprenyldihydroxybenzoate methyltransferase / 3-demethylubiquinol 3-O-methyltransferase: LY89DRAFT_388649.
2-Polyprenyl-3-methyl-6-methoxy-1,4-benzoquinone <=> 2-Polyprenyl-3-methyl-5-hydroxy-6-methoxy-1,4-benzoquinone. 2-Polyprenyl-3-methyl-6-methoxy-1,4-benzoquinone + NADH + Oxygen <=> 2-Polyprenyl-3-methyl-5-hydroxy-6-methoxy-1,4-benzoquinone + NAD+ + H2O (R13408, EC 1.14.13.253). Catalysed by 3-demethoxyubiquinone 3-hydroxylase (NADH): LY89DRAFT_653218.
D-Fructose 6-phosphate <=> D-Fructose 1,6-bisphosphate. ATP + D-Fructose 6-phosphate <=> ADP + D-Fructose 1,6-bisphosphate (R00756, EC 2.7.1.11). Catalysed by 6-phosphofructokinase 1: LY89DRAFT_657539.
D-Fructose 1,6-bisphosphate <=> Glycerone phosphate + D-Glyceraldehyde 3-phosphate (R01068, EC 4.1.2.13). Catalysed by fructose-bisphosphate aldolase, class II: LY89DRAFT_486003, LY89DRAFT_616898, LY89DRAFT_691296, LY89DRAFT_774920.
D-Glyceraldehyde 3-phosphate <=> Glycerone phosphate (R01015, EC 5.3.1.1). Catalysed by triosephosphate isomerase (TIM): LY89DRAFT_64863, LY89DRAFT_694353.
D-Glyceraldehyde 3-phosphate <=> 3-Phospho-D-glyceroyl phosphate. D-Glyceraldehyde 3-phosphate + Orthophosphate + NAD+ <=> 3-Phospho-D-glyceroyl phosphate + NADH + H+ (R01061, EC 1.2.1.12). Catalysed by glyceraldehyde 3-phosphate dehydrogenase (phosphorylating): LY89DRAFT_701533.
D-Glyceraldehyde 3-phosphate + D-Fructose 6-phosphate <=> D-Erythrose 4-phosphate + D-Xylulose 5-phosphate. D-Fructose 6-phosphate + D-Glyceraldehyde 3-phosphate <=> D-Erythrose 4-phosphate + D-Xylulose 5-phosphate (R01067, EC 2.2.1.1). Catalysed by transketolase: LY89DRAFT_38893, LY89DRAFT_777712.
D-Glyceraldehyde 3-phosphate + Sedoheptulose 7-phosphate <=> D-Xylulose 5-phosphate + D-Ribose 5-phosphate. Sedoheptulose 7-phosphate + D-Glyceraldehyde 3-phosphate <=> D-Ribose 5-phosphate + D-Xylulose 5-phosphate (R01641, EC 2.2.1.1). Catalysed by transketolase: LY89DRAFT_38893, LY89DRAFT_777712.
D-Ribose 5-phosphate <=> 5-Phospho-alpha-D-ribose 1-diphosphate. ATP + D-Ribose 5-phosphate <=> AMP + 5-Phospho-alpha-D-ribose 1-diphosphate (R01049, EC 2.7.6.1). Catalysed by ribose-phosphate pyrophosphokinase: LY89DRAFT_589601, LY89DRAFT_648570, LY89DRAFT_651664.
D-Ribose 5-phosphate <=> D-Ribulose 5-phosphate (R01056, EC 5.3.1.6). Catalysed by ribose 5-phosphate isomerase A: LY89DRAFT_602331; ribose 5-phosphate isomerase B: LY89DRAFT_684846.
D-Glyceraldehyde 3-phosphate + Sedoheptulose 7-phosphate <=> D-Erythrose 4-phosphate + D-Fructose 6-phosphate. Sedoheptulose 7-phosphate + D-Glyceraldehyde 3-phosphate <=> D-Erythrose 4-phosphate + D-Fructose 6-phosphate (R08575, EC 2.2.1.2). Catalysed by transaldolase: LY89DRAFT_583851, LY89DRAFT_676125.
D-Fructose 6-phosphate <=> D-Fructose 1,6-bisphosphate. D-Fructose 1,6-bisphosphate + H2O <=> D-Fructose 6-phosphate + Orthophosphate (R00762, EC 3.1.3.11). Catalysed by fructose-1,6-bisphosphatase I: LY89DRAFT_575905.
L-2-Aminoadipate <=> 2-Oxoadipate. L-2-Aminoadipate + 2-Oxoglutarate <=> 2-Oxoadipate + L-Glutamate (R01939, EC 2.6.1.39). Catalysed by aromatic amino acid aminotransferase I / 2-aminoadipate transaminase: LY89DRAFT_633729.
2-Oxoadipate <=> Glutaryl-CoA. 2-Oxoadipate + CoA + NAD+ <=> Glutaryl-CoA + CO2 + NADH + H+ (R01933, EC 1.2.1.-). Catalysed by dihydrolipoyl dehydrogenase: LY89DRAFT_689276; 2-oxoglutarate dehydrogenase E2 component (dihydrolipoamide succinyltransferase): LY89DRAFT_655245.
Glutaryl-CoA <=> Crotonoyl-CoA. Glutaryl-CoA + Electron-transferring flavoprotein <=> Crotonoyl-CoA + Reduced electron-transferring flavoprotein + CO2 (R02488, EC 1.3.8.6). Catalysed by glutaryl-CoA dehydrogenase: LY89DRAFT_620191.
L-2-Aminoadipate <=> L-2-Aminoadipate adenylate. L-2-Aminoadipate + ATP <=> L-2-Aminoadipate adenylate + Diphosphate (R03098, EC 1.2.1.95). Catalysed by L-2-aminoadipate reductase: LY89DRAFT_784917.
L-2-Aminoadipate adenylate <=> alpha-Aminoadipoyl-S-acyl enzyme. L-2-Aminoadipate adenylate + Holo-Lys2 <=> alpha-Aminoadipoyl-S-acyl enzyme + AMP (R04863, EC 1.2.1.95). Catalysed by L-2-aminoadipate reductase: LY89DRAFT_784917.
alpha-Aminoadipoyl-S-acyl enzyme <=> L-2-Aminoadipate 6-semialdehyde. alpha-Aminoadipoyl-S-acyl enzyme + NADPH + H+ <=> L-2-Aminoadipate 6-semialdehyde + Holo-Lys2 + NADP+ (R04390, EC 1.2.1.95). Catalysed by L-2-aminoadipate reductase: LY89DRAFT_784917.
N6-(L-1,3-Dicarboxypropyl)-L-lysine <=> L-Lysine. N6-(L-1,3-Dicarboxypropyl)-L-lysine + NAD+ + H2O <=> L-Lysine + 2-Oxoglutarate + NADH + H+ (R00715, EC 1.5.1.7). Catalysed by saccharopine dehydrogenase (NAD+, L-lysine forming): LY89DRAFT_604497, LY89DRAFT_651629.
L-2-Aminoadipate 6-semialdehyde <=> N6-(L-1,3-Dicarboxypropyl)-L-lysine. N6-(L-1,3-Dicarboxypropyl)-L-lysine + NADP+ + H2O <=> L-Glutamate + L-2-Aminoadipate 6-semialdehyde + NADPH + H+ (R02315, EC 1.5.1.10). Catalysed by saccharopine dehydrogenase (NADP+, L-glutamate forming): LY89DRAFT_705797.
Cephalosporin C <=> (7R)-7-(5-Carboxy-5-oxopentanoyl)aminocephalosporinate. Cephalosporin C + H2O + Oxygen <=> (7R)-7-(5-Carboxy-5-oxopentanoyl)aminocephalosporinate + Ammonia + Hydrogen peroxide (R07400, EC 1.4.3.3). Catalysed by D-amino-acid oxidase: LY89DRAFT_688126, LY89DRAFT_707731, LY89DRAFT_769781, LY89DRAFT_779260.
S-Adenosyl-L-methionine <=> S-Adenosylmethioninamine. S-Adenosyl-L-methionine + H+ <=> S-Adenosylmethioninamine + CO2 (R00178, EC 4.1.1.50). Catalysed by S-adenosylmethionine decarboxylase: LY89DRAFT_57892.
L-Arginine <=> Urea + L-Ornithine. L-Arginine + H2O <=> L-Ornithine + Urea (R00551, EC 3.5.3.1). Catalysed by arginase: LY89DRAFT_436269.
Urea <=> Urea-1-carboxylate. ATP + Urea + HCO3- <=> ADP + Orthophosphate + Urea-1-carboxylate (R00774, EC 6.3.4.6). Catalysed by urea/guanidine carboxylase: LY89DRAFT_625418.
Prephenate <=> 3-(4-Hydroxyphenyl)pyruvate. Prephenate + NADP+ <=> 3-(4-Hydroxyphenyl)pyruvate + CO2 + NADPH + H+ (R01730, EC 1.3.1.13). Catalysed by prephenate dehydrogenase (NADP+): LY89DRAFT_688908.
Isocitrate <=> 2-Oxoglutarate. Isocitrate + NAD+ <=> 2-Oxoglutarate + CO2 + NADH + H+ (R00709, EC 1.1.1.41). Catalysed by isocitrate dehydrogenase (NAD+): LY89DRAFT_689618, LY89DRAFT_714514.
Isocitrate <=> Oxalosuccinate. Isocitrate + NADP+ <=> Oxalosuccinate + NADPH + H+ (R01899, EC 1.1.1.42). Catalysed by isocitrate dehydrogenase: LY89DRAFT_734920.
Oxalosuccinate <=> 2-Oxoglutarate. Oxalosuccinate <=> 2-Oxoglutarate + CO2 (R00268, EC 1.1.1.42). Catalysed by isocitrate dehydrogenase: LY89DRAFT_734920.
(S)-Malate <=> Fumarate. (S)-Malate <=> Fumarate + H2O (R01082, EC 4.2.1.2). Catalysed by fumarate hydratase, class II: LY89DRAFT_574453.
D-Glucose 1-phosphate <=> ADP-glucose. ADP-glucose + H2O <=> AMP + D-Glucose 1-phosphate (R00951, EC 3.6.1.21). Catalysed by ADP-sugar diphosphatase: LY89DRAFT_657698, LY89DRAFT_676088.
D-Glucose 1-phosphate <=> alpha-D-Glucose 6-phosphate (R00959, EC 5.4.2.2). Catalysed by phosphoglucomutase: LY89DRAFT_347385.
alpha-D-Glucose 6-phosphate <=> beta-D-Glucose 6-phosphate (R02739, EC 5.1.3.15, 5.3.1.9). Catalysed by glucose-6-phosphate 1-epimerase: LY89DRAFT_690139; glucose-6-phosphate isomerase: LY89DRAFT_675329.
beta-D-Glucose 6-phosphate <=> D-Glucono-1,5-lactone 6-phosphate. beta-D-Glucose 6-phosphate + NADP+ <=> D-Glucono-1,5-lactone 6-phosphate + NADPH + H+ (R02736, EC 1.1.1.363, 1.1.1.49). Catalysed by glucose-6-phosphate 1-dehydrogenase: LY89DRAFT_728644.
D-Glucono-1,5-lactone 6-phosphate <=> 6-Phospho-D-gluconate. D-Glucono-1,5-lactone 6-phosphate + H2O <=> 6-Phospho-D-gluconate (R02035, EC 3.1.1.31). Catalysed by 6-phosphogluconolactonase: LY89DRAFT_578082.
6-Phospho-D-gluconate <=> D-Ribulose 5-phosphate. 6-Phospho-D-gluconate + NADP+ <=> D-Ribulose 5-phosphate + CO2 + NADPH + H+ (R01528, EC 1.1.1.44). Catalysed by 6-phosphogluconate dehydrogenase: LY89DRAFT_683463, LY89DRAFT_709087.
6-Phospho-D-gluconate <=> D-Ribulose 5-phosphate. 6-Phospho-D-gluconate + NAD+ <=> D-Ribulose 5-phosphate + CO2 + NADH + H+ (R10221, EC 1.1.1.343). Catalysed by 6-phosphogluconate dehydrogenase: LY89DRAFT_683463, LY89DRAFT_709087.
beta-D-Glucose 6-phosphate <=> D-Glucono-1,5-lactone 6-phosphate. beta-D-Glucose 6-phosphate + NAD+ <=> D-Glucono-1,5-lactone 6-phosphate + NADH + H+ (R10907, EC 1.1.1.363). Catalysed by glucose-6-phosphate 1-dehydrogenase: LY89DRAFT_728644.
alpha-D-Glucose 6-phosphate <=> beta-D-Fructose 6-phosphate (R02740, EC 5.3.1.9). Catalysed by glucose-6-phosphate isomerase: LY89DRAFT_675329.
alpha-D-Glucose 6-phosphate <=> D-Fructose 6-phosphate (R13199, EC 5.3.1.9). Catalysed by glucose-6-phosphate isomerase: LY89DRAFT_675329.
D-Glucose 1-phosphate <=> D-Glucose 6-phosphate (R08639, EC 5.4.2.2). Catalysed by phosphoglucomutase: LY89DRAFT_347385.
D-Glucose 6-phosphate <=> D-Glucose. ATP + D-Glucose <=> ADP + D-Glucose 6-phosphate (R00299, EC 2.7.1.1). Catalysed by hexokinase: LY89DRAFT_445271, LY89DRAFT_502572, LY89DRAFT_680317.
D-Glucono-1,5-lactone <=> D-Gluconic acid. D-Glucono-1,5-lactone + H2O <=> D-Gluconic acid (R01519, EC 3.1.1.17). Catalysed by gluconolactonase: LY89DRAFT_647253, LY89DRAFT_685065, LY89DRAFT_722871.
D-Gluconic acid <=> 6-Phospho-D-gluconate. ATP + D-Gluconic acid <=> ADP + 6-Phospho-D-gluconate (R01737, EC 2.7.1.12). Catalysed by gluconokinase: LY89DRAFT_682315, LY89DRAFT_683593.
D-Glucose 6-phosphate <=> D-Fructose 6-phosphate (R00771, EC 5.3.1.9). Catalysed by glucose-6-phosphate isomerase: LY89DRAFT_675329.
D-Glucose 6-phosphate <=> 1D-myo-Inositol 3-phosphate (R07324, EC 5.5.1.4). Catalysed by myo-inositol-1-phosphate synthase: LY89DRAFT_45435.
1D-myo-Inositol 3-phosphate <=> myo-Inositol. 1D-myo-Inositol 3-phosphate + H2O <=> myo-Inositol + Orthophosphate (R01187, EC 3.1.3.25). Catalysed by myo-inositol-1(or 4)-monophosphatase: LY89DRAFT_589705, LY89DRAFT_649839.
myo-Inositol <=> 2,4,6/3,5-Pentahydroxycyclohexanone. myo-Inositol + NAD+ <=> 2,4,6/3,5-Pentahydroxycyclohexanone + NADH + H+ (R01183, EC 1.1.1.18). Catalysed by myo-inositol 2-dehydrogenase / D-chiro-inositol 1-dehydrogenase: LY89DRAFT_745392.
Starch <=> D-Glucose 1-phosphate. Starch + Orthophosphate <=> Amylose + D-Glucose 1-phosphate (R02111, EC 2.4.1.1). Catalysed by glycogen phosphorylase: LY89DRAFT_684870; glycogen debranching enzyme: LY89DRAFT_607404.
Starch <=> Maltose + Dextrin. Starch <=> Dextrin + Maltose (R02112, EC 3.2.1.1). Catalysed by alpha-amylase: LY89DRAFT_701593, LY89DRAFT_704525.
Maltodextrin <=> Maltose. Maltodextrin + H2O <=> Maltose (R11262, EC 3.2.1.1). Catalysed by alpha-amylase: LY89DRAFT_701593, LY89DRAFT_704525.
alpha,alpha-Trehalose <=> D-Glucose. alpha,alpha-Trehalose + H2O <=> 2 D-Glucose (R00010, EC 3.2.1.28). Catalysed by alpha,alpha-trehalase: LY89DRAFT_586936; alpha,alpha-trehalase: LY89DRAFT_653299.
L-Homoserine <=> O-Succinyl-L-homoserine. Succinyl-CoA + L-Homoserine <=> CoA + O-Succinyl-L-homoserine (R01777, EC 2.3.1.46). Catalysed by homoserine O-acetyltransferase/O-succinyltransferase: LY89DRAFT_620541, LY89DRAFT_661395.
O-Succinyl-L-homoserine <=> Succinate + L-Cystathionine. O-Succinyl-L-homoserine + L-Cysteine <=> L-Cystathionine + Succinate (R03260, EC 2.5.1.48). Catalysed by cystathionine gamma-synthase: LY89DRAFT_626074, LY89DRAFT_651065.
Succinate <=> Succinyl-CoA. GTP + Succinate + CoA <=> GDP + Orthophosphate + Succinyl-CoA (R00432, EC 6.2.1.4). Catalysed by succinyl-CoA synthetase alpha subunit: LY89DRAFT_730288, LY89DRAFT_785395; succinyl-CoA synthetase beta subunit: LY89DRAFT_629803.
Succinate <=> Succinyl-CoA. ITP + Succinate + CoA <=> IDP + Orthophosphate + Succinyl-CoA (R00727, EC 6.2.1.4). Catalysed by succinyl-CoA synthetase alpha subunit: LY89DRAFT_730288, LY89DRAFT_785395; succinyl-CoA synthetase beta subunit: LY89DRAFT_629803.
Succinate <=> Fumarate. Quinone + Succinate <=> Hydroquinone + Fumarate (R02164, EC 1.3.5.1). Catalysed by succinate dehydrogenase (ubiquinone) flavoprotein subunit: LY89DRAFT_640812, LY89DRAFT_710350; succinate dehydrogenase (ubiquinone) iron-sulfur subunit: LY89DRAFT_728973; succinate dehydrogenase (ubiquinone) cytochrome b560 subunit: LY89DRAFT_615869; succinate dehydrogenase (ubiquinone) membrane anchor subunit: LY89DRAFT_679428.
L-Threonine <=> Glycine. L-Threonine <=> Glycine + Acetaldehyde (R00751, EC 4.1.2.48). Catalysed by threonine aldolase: LY89DRAFT_590884, LY89DRAFT_629746, LY89DRAFT_669656, LY89DRAFT_681106, LY89DRAFT_701499.
L-Threonine <=> 2-Oxobutanoate. L-Threonine <=> 2-Oxobutanoate + Ammonia (R00996, EC 4.3.1.19). Catalysed by threonine dehydratase: LY89DRAFT_216023, LY89DRAFT_679166, LY89DRAFT_697496, LY89DRAFT_733763; L-serine/L-threonine ammonia-lyase: LY89DRAFT_619485, LY89DRAFT_709600.
dTDP-L-rhamnose <=> dTDP-4-oxo-6-deoxy-D-glucose. dTDP-L-rhamnose + NADP+ <=> dTDP-4-oxo-6-deoxy-D-glucose + NADPH + H+ (R08935, EC 1.1.1.-). Catalysed by 3,5-epimerase/4-reductase: LY89DRAFT_582723.
Fe-coproporphyrin III <=> Coproporphyrin III. Fe-coproporphyrin III + 2 H+ <=> Coproporphyrin III + Fe2+ (R11329, EC 4.99.1.9). Catalysed by protoporphyrin/coproporphyrin ferrochelatase: LY89DRAFT_736281.
Aminofructose 6-phosphate <=> Iminoerythrose 4-phosphate. Aminofructose 6-phosphate + D-Ribose 5-phosphate <=> Iminoerythrose 4-phosphate + Sedoheptulose 7-phosphate (R06590, EC 2.2.1.1). Catalysed by transketolase: LY89DRAFT_38893, LY89DRAFT_777712.
Cadaverine <=> 5-Aminopentanal. Cadaverine + H2O + Oxygen <=> 5-Aminopentanal + Ammonia + Hydrogen peroxide (R06740, EC 1.4.3.21). Catalysed by primary-amine oxidase: LY89DRAFT_582517, LY89DRAFT_588672, LY89DRAFT_602519, LY89DRAFT_628154, LY89DRAFT_640433, LY89DRAFT_704657, LY89DRAFT_741504, LY89DRAFT_745382.
AMP <=> ADP. ADP + H2O <=> AMP + Orthophosphate (R00122, EC 3.6.1.5). Catalysed by Golgi apyrase: LY89DRAFT_399990.
AMP <=> ADP. ATP + AMP <=> 2 ADP (R00127, EC 2.7.4.3). Catalysed by adenylate kinase: LY89DRAFT_629566; adenylate kinase: LY89DRAFT_612396.
AMP <=> IMP. AMP + H2O <=> IMP + Ammonia (R00181, EC 3.5.4.6). Catalysed by AMP deaminase: LY89DRAFT_691036.
IMP <=> 1-(5'-Phosphoribosyl)-5-formamido-4-imidazolecarboxamide. IMP + H2O <=> 1-(5'-Phosphoribosyl)-5-formamido-4-imidazolecarboxamide (R01127, EC 3.5.4.10). Catalysed by phosphoribosylaminoimidazolecarboxamide formyltransferase / IMP cyclohydrolase: LY89DRAFT_293964.
IMP <=> Xanthosine 5'-phosphate. IMP + NAD+ + H2O <=> Xanthosine 5'-phosphate + NADH + H+ (R01130, EC 1.1.1.205). Catalysed by IMP dehydrogenase: LY89DRAFT_679603.
Xanthosine 5'-phosphate <=> Xanthosine. Xanthosine 5'-phosphate + H2O <=> Xanthosine + Orthophosphate (R02719, EC 3.1.3.5). Catalysed by 5'/3'-nucleotidase: LY89DRAFT_719668.
Xanthosine <=> Xanthine. Xanthosine + Orthophosphate <=> Xanthine + alpha-D-Ribose 1-phosphate (R02297, EC 2.4.2.1). Catalysed by purine-nucleoside phosphorylase: LY89DRAFT_695451.
AMP <=> ADP. Nucleoside triphosphate + AMP <=> NDP + ADP (R00333, EC 2.7.4.10). Catalysed by nucleoside-triphosphate--adenylate kinase: LY89DRAFT_25412.
L-Asparagine <=> L-Aspartate. L-Asparagine + H2O <=> L-Aspartate + Ammonia (R00485, EC 3.5.1.1). Catalysed by L-asparaginase: LY89DRAFT_206351, LY89DRAFT_578129.
Sulfate <=> Adenylyl sulfate. ATP + Sulfate <=> Diphosphate + Adenylyl sulfate (R00529, EC 2.7.7.4). Catalysed by sulfate adenylyltransferase: LY89DRAFT_589795.
L-Asparagine <=> L-Aspartate. ATP + L-Aspartate + L-Glutamine + H2O <=> AMP + Diphosphate + L-Asparagine + L-Glutamate (R00578, EC 6.3.5.4). Catalysed by asparagine synthase (glutamine-hydrolysing): LY89DRAFT_673923.
N-Acetylornithine <=> L-Ornithine. N-Acetylornithine + H2O <=> Acetate + L-Ornithine (R00669, EC 3.5.1.16). Catalysed by acetylornithine deacetylase: LY89DRAFT_711337, LY89DRAFT_714200.
(S)-Lactate <=> Pyruvate. (S)-Lactate + NAD+ <=> Pyruvate + NADH + H+ (R00703, EC 1.1.1.27). Catalysed by L-lactate dehydrogenase: LY89DRAFT_760602, LY89DRAFT_790147.
Ethanol <=> Acetaldehyde. Ethanol + NADP+ <=> Acetaldehyde + NADPH + H+ (R00746, EC 1.1.1.2). Catalysed by alcohol dehydrogenase (NADP+): LY89DRAFT_418273, LY89DRAFT_583501, LY89DRAFT_594127, LY89DRAFT_597243, LY89DRAFT_601084, LY89DRAFT_723397, LY89DRAFT_771237.
Ethanol <=> Acetaldehyde. Ethanol + NAD+ <=> Acetaldehyde + NADH + H+ (R00754, EC 1.1.1.1). Catalysed by S-(hydroxymethyl)glutathione dehydrogenase / alcohol dehydrogenase: LY89DRAFT_684316; alcohol dehydrogenase, propanol-preferring: LY89DRAFT_501835, LY89DRAFT_594936, LY89DRAFT_611685, LY89DRAFT_636274, LY89DRAFT_680480, LY89DRAFT_687066, LY89DRAFT_693026, LY89DRAFT_699606, LY89DRAFT_701993, LY89DRAFT_765982.
5-Phosphoribosylamine <=> 5-Phospho-alpha-D-ribose 1-diphosphate. 5-Phosphoribosylamine + Diphosphate + L-Glutamate <=> L-Glutamine + 5-Phospho-alpha-D-ribose 1-diphosphate + H2O (R01072, EC 2.4.2.14). Catalysed by amidophosphoribosyltransferase: LY89DRAFT_663969, LY89DRAFT_722307.
L-Leucine <=> 4-Methyl-2-oxopentanoate. L-Leucine + 2-Oxoglutarate <=> 4-Methyl-2-oxopentanoate + L-Glutamate (R01090, EC 2.6.1.42). Catalysed by branched-chain amino acid aminotransferase: LY89DRAFT_575293, LY89DRAFT_587773, LY89DRAFT_680494, LY89DRAFT_705564.
Butanoyl-CoA <=> Crotonoyl-CoA. Butanoyl-CoA + FAD <=> FADH2 + Crotonoyl-CoA (R01175, EC 1.3.3.6, 1.3.8.7). Catalysed by acyl-CoA oxidase: LY89DRAFT_612522, LY89DRAFT_615094; acyl-CoA dehydrogenase: LY89DRAFT_684813, LY89DRAFT_779825; short-chain 2-methylacyl-CoA dehydrogenase: LY89DRAFT_685177.
alpha-D-Glucose <=> beta-D-Glucose (R01602, EC 5.1.3.3). Catalysed by aldose 1-epimerase: LY89DRAFT_655732, LY89DRAFT_712408, LY89DRAFT_721369.
beta-D-Glucose <=> beta-D-Glucose 6-phosphate. ATP + beta-D-Glucose <=> ADP + beta-D-Glucose 6-phosphate (R01600, EC 2.7.1.1). Catalysed by hexokinase: LY89DRAFT_445271, LY89DRAFT_502572, LY89DRAFT_680317.
alpha-D-Glucose <=> alpha-D-Glucose 6-phosphate. ATP + alpha-D-Glucose <=> ADP + alpha-D-Glucose 6-phosphate (R01786, EC 2.7.1.1). Catalysed by hexokinase: LY89DRAFT_445271, LY89DRAFT_502572, LY89DRAFT_680317.
Homoisocitrate <=> 2-Oxoadipate. Homoisocitrate + NAD+ <=> 2-Oxoadipate + CO2 + NADH + H+ (R01934, EC 1.1.1.87). Catalysed by homoisocitrate dehydrogenase: LY89DRAFT_614007.
(S)-3-Hydroxybutanoyl-CoA <=> Acetoacetyl-CoA. (S)-3-Hydroxybutanoyl-CoA + NAD+ <=> Acetoacetyl-CoA + NADH + H+ (R01975, EC 1.1.1.35). Catalysed by 3-hydroxyacyl-CoA dehydrogenase: LY89DRAFT_730720.
2-Hexaprenyl-3-methyl-5-hydroxy-6-methoxy-1,4-benzoquinone <=> Ubiquinone-6. 2-Hexaprenyl-3-methyl-5-hydroxy-6-methoxy-1,4-benzoquinone + S-Adenosyl-L-methionine <=> Ubiquinone-6 + S-Adenosyl-L-homocysteine (R02175, EC 2.1.1.64). Catalysed by polyprenyldihydroxybenzoate methyltransferase / 3-demethylubiquinol 3-O-methyltransferase: LY89DRAFT_388649.
N-Acetylornithine <=> N-Acetyl-L-glutamate 5-semialdehyde. N-Acetylornithine + 2-Oxoglutarate <=> N-Acetyl-L-glutamate 5-semialdehyde + L-Glutamate (R02283, EC 2.6.1.11). Catalysed by acetylornithine aminotransferase: LY89DRAFT_721451.
Bilirubin <=> Biliverdin. 2 Bilirubin + Oxygen <=> 2 Biliverdin + 2 H2O (R02394, EC 1.3.3.5). Catalysed by bilirubin oxidase: LY89DRAFT_736333.
Prunasin <=> Mandelonitrile. Prunasin + H2O <=> Mandelonitrile + D-Glucose (R02558, EC 3.2.1.21). Catalysed by beta-glucosidase: LY89DRAFT_199713, LY89DRAFT_707781; beta-glucosidase: LY89DRAFT_13015, LY89DRAFT_187651, LY89DRAFT_582099, LY89DRAFT_583320, LY89DRAFT_602830, LY89DRAFT_629164, LY89DRAFT_636010, LY89DRAFT_681613, LY89DRAFT_684751, LY89DRAFT_687038, LY89DRAFT_691646, LY89DRAFT_705193, LY89DRAFT_707719, LY89DRAFT_712572, LY89DRAFT_715245, LY89DRAFT_753778.
Prunasin <=> Amygdalin. Prunasin + D-Glucose <=> Amygdalin + H2O (R02985, EC 3.2.1.21). Catalysed by beta-glucosidase: LY89DRAFT_199713, LY89DRAFT_707781; beta-glucosidase: LY89DRAFT_13015, LY89DRAFT_187651, LY89DRAFT_582099, LY89DRAFT_583320, LY89DRAFT_602830, LY89DRAFT_629164, LY89DRAFT_636010, LY89DRAFT_681613, LY89DRAFT_684751, LY89DRAFT_687038, LY89DRAFT_691646, LY89DRAFT_705193, LY89DRAFT_707719, LY89DRAFT_712572, LY89DRAFT_715245, LY89DRAFT_753778.
(S)-3-Hydroxybutanoyl-CoA <=> Crotonoyl-CoA. (S)-3-Hydroxybutanoyl-CoA <=> Crotonoyl-CoA + H2O (R03026, EC 4.2.1.17). Catalysed by enoyl-CoA hydratase: LY89DRAFT_705721.
(S)-2-Methylbutanoyl-CoA <=> 2-Methylbut-2-enoyl-CoA. (S)-2-Methylbutanoyl-CoA + Acceptor <=> 2-Methylbut-2-enoyl-CoA + Reduced acceptor (R03172, EC 1.3.8.5, 1.3.8.7). Catalysed by acyl-CoA dehydrogenase: LY89DRAFT_684813, LY89DRAFT_779825; short-chain 2-methylacyl-CoA dehydrogenase: LY89DRAFT_685177.
Links (S)-2-Methylbutanoyl-CoA and CoA. (S)-2-Methylbutanoyl-CoA + Enzyme N6-(dihydrolipoyl)lysine <=> CoA + [Dihydrolipoyllysine-residue (2-methylpropanoyl)transferase] S-(2-methylbutanoyl)dihydrolipoyllysine (R03174, EC 2.3.1.168). Catalysed by 2-oxoisovalerate dehydrogenase E2 component (dihydrolipoyl transacylase): LY89DRAFT_610888.
Lathosterol <=> 5alpha-Cholest-8-en-3beta-ol (R03353, EC 5.3.3.5). Catalysed by cholestenol Delta-isomerase: LY89DRAFT_535811, LY89DRAFT_688090, LY89DRAFT_703638.
5-Phosphoribosylamine <=> 5'-Phosphoribosylglycinamide. ATP + 5-Phosphoribosylamine + Glycine <=> ADP + Orthophosphate + 5'-Phosphoribosylglycinamide (R04144, EC 6.3.4.13). Catalysed by phosphoribosylamine--glycine ligase / phosphoribosylformylglycinamidine cyclo-ligase: LY89DRAFT_611674.
5'-Phosphoribosylglycinamide <=> 5'-Phosphoribosyl-N-formylglycinamide. 10-Formyltetrahydrofolate + 5'-Phosphoribosylglycinamide <=> Tetrahydrofolate + 5'-Phosphoribosyl-N-formylglycinamide (R04325, EC 2.1.2.2). Catalysed by phosphoribosylglycinamide formyltransferase: LY89DRAFT_680566.
5'-Phosphoribosyl-N-formylglycinamide <=> 2-(Formamido)-N1-(5'-phosphoribosyl)acetamidine. ATP + 5'-Phosphoribosyl-N-formylglycinamide + L-Glutamine + H2O <=> ADP + Orthophosphate + 2-(Formamido)-N1-(5'-phosphoribosyl)acetamidine + L-Glutamate (R04463, EC 6.3.5.3). Catalysed by phosphoribosylformylglycinamidine synthase: LY89DRAFT_781572.
2-(Formamido)-N1-(5'-phosphoribosyl)acetamidine <=> Aminoimidazole ribotide. ATP + 2-(Formamido)-N1-(5'-phosphoribosyl)acetamidine <=> ADP + Orthophosphate + Aminoimidazole ribotide (R04208, EC 6.3.3.1). Catalysed by phosphoribosylamine--glycine ligase / phosphoribosylformylglycinamidine cyclo-ligase: LY89DRAFT_611674.
1-(5-Phospho-D-ribosyl)-5-amino-4-imidazolecarboxylate <=> Aminoimidazole ribotide. 1-(5-Phospho-D-ribosyl)-5-amino-4-imidazolecarboxylate <=> Aminoimidazole ribotide + CO2 (R04209, EC 4.1.1.21). Catalysed by phosphoribosylaminoimidazole carboxylase: LY89DRAFT_683580.
1-(5-Phospho-D-ribosyl)-5-amino-4-imidazolecarboxylate <=> 1-(5'-Phosphoribosyl)-5-amino-4-(N-succinocarboxamide)-imidazole. ATP + 1-(5-Phospho-D-ribosyl)-5-amino-4-imidazolecarboxylate + L-Aspartate <=> ADP + Orthophosphate + 1-(5'-Phosphoribosyl)-5-amino-4-(N-succinocarboxamide)-imidazole (R04591, EC 6.3.2.6). Catalysed by phosphoribosylaminoimidazole-succinocarboxamide synthase: LY89DRAFT_618947.
1-(5'-Phosphoribosyl)-5-amino-4-(N-succinocarboxamide)-imidazole <=> 1-(5'-Phosphoribosyl)-5-amino-4-imidazolecarboxamide. 1-(5'-Phosphoribosyl)-5-amino-4-(N-succinocarboxamide)-imidazole <=> Fumarate + 1-(5'-Phosphoribosyl)-5-amino-4-imidazolecarboxamide (R04559, EC 4.3.2.2). Catalysed by adenylosuccinate lyase: LY89DRAFT_691400.
1-(5'-Phosphoribosyl)-5-amino-4-imidazolecarboxamide <=> 1-(5'-Phosphoribosyl)-5-formamido-4-imidazolecarboxamide. 10-Formyltetrahydrofolate + 1-(5'-Phosphoribosyl)-5-amino-4-imidazolecarboxamide <=> Tetrahydrofolate + 1-(5'-Phosphoribosyl)-5-formamido-4-imidazolecarboxamide (R04560, EC 2.1.2.3). Catalysed by phosphoribosylaminoimidazolecarboxamide formyltransferase / IMP cyclohydrolase: LY89DRAFT_293964.
(2S,3S)-3-Hydroxy-2-methylbutanoyl-CoA <=> 2-Methylacetoacetyl-CoA. (2S,3S)-3-Hydroxy-2-methylbutanoyl-CoA + NAD+ <=> 2-Methylacetoacetyl-CoA + NADH + H+ (R04203, EC 1.1.1.35). Catalysed by 3-hydroxyacyl-CoA dehydrogenase: LY89DRAFT_730720.
(2S,3S)-3-Hydroxy-2-methylbutanoyl-CoA <=> 2-Methylbut-2-enoyl-CoA. (2S,3S)-3-Hydroxy-2-methylbutanoyl-CoA <=> 2-Methylbut-2-enoyl-CoA + H2O (R04204, EC 4.2.1.17). Catalysed by enoyl-CoA hydratase: LY89DRAFT_705721.
Homoisocitrate <=> (Z)-But-1-ene-1,2,4-tricarboxylate. Homoisocitrate <=> (Z)-But-1-ene-1,2,4-tricarboxylate + H2O (R04371, EC 4.2.1.36). Catalysed by homoaconitate hydratase: LY89DRAFT_738951.
Lathosterol <=> 7-Dehydrocholesterol. Lathosterol + 2 Ferrocytochrome b5 + Oxygen + 2 H+ <=> 7-Dehydrocholesterol + 2 Ferricytochrome b5 + 2 H2O (R07215, EC 1.14.19.20). Catalysed by Delta7-sterol 5-desaturase: LY89DRAFT_470878.
Diplopterol <=> Squalene. Squalene + H2O <=> Diplopterol (R07323, EC 4.2.1.129). Catalysed by squalene-hopene/tetraprenyl-beta-curcumene cyclase: LY89DRAFT_588691.
1,7-Dimethylxanthine <=> 1,7-Dimethyluric acid. 1,7-Dimethylxanthine + Oxygen + H2O <=> 1,7-Dimethyluric acid + Hydrogen peroxide (R07977, EC 1.17.3.2). Catalysed by xanthine dehydrogenase/oxidase: LY89DRAFT_706582, LY89DRAFT_781300.
Versicolorone <=> Versiconol acetate. Versicolorone + NADPH + H+ + Oxygen <=> Versiconol acetate + NADP+ + H2O (R10478). Catalysed by hydroxyversicolorone monooxygenase: LY89DRAFT_635545.
Versiconol acetate <=> Versiconol. Versiconol acetate + H2O <=> Versiconol + Acetate (R10398, EC 3.1.1.94). Catalysed by versiconal hemiacetal acetate esterase: LY89DRAFT_594986.
Very-long-chain (3R)-3-hydroxyacyl-CoA <=> Very-long-chain 3-oxoacyl-CoA. Very-long-chain (3R)-3-hydroxyacyl-CoA + NADP+ <=> Very-long-chain 3-oxoacyl-CoA + NADPH + H+ (R10826, EC 1.1.1.330). Catalysed by 17beta-estradiol 17-dehydrogenase / very-long-chain 3-oxoacyl-CoA reductase: LY89DRAFT_558910, LY89DRAFT_627084, LY89DRAFT_634622, LY89DRAFT_698526.
Very-long-chain (3R)-3-hydroxyacyl-CoA <=> Very-long-chain trans-2,3-dehydroacyl-CoA. Very-long-chain (3R)-3-hydroxyacyl-CoA <=> Very-long-chain trans-2,3-dehydroacyl-CoA + H2O (R10827, EC 4.2.1.134). Catalysed by very-long-chain (3R)-3-hydroxyacyl-CoA dehydratase: LY89DRAFT_681296.
Very-long-chain trans-2,3-dehydroacyl-CoA <=> Very-long-chain acyl-CoA. Very-long-chain acyl-CoA + NADP+ <=> Very-long-chain trans-2,3-dehydroacyl-CoA + NADPH + H+ (R10828, EC 1.3.1.93). Catalysed by very-long-chain enoyl-CoA reductase: LY89DRAFT_737543.
UDP-glucose <=> D-Glucose 1-phosphate. UTP + D-Glucose 1-phosphate <=> Diphosphate + UDP-glucose (R00289, EC 2.7.7.9). Catalysed by UTP--glucose-1-phosphate uridylyltransferase: LY89DRAFT_680878.
UDP-glucose <=> Amylose. UDP-glucose + Amylose <=> UDP + Amylose (R00292, EC 2.4.1.11). Catalysed by glycogen synthase: LY89DRAFT_684369; glycogenin: LY89DRAFT_729745.
D-Fructose <=> D-Fructose 6-phosphate. ATP + D-Fructose <=> ADP + D-Fructose 6-phosphate (R00760, EC 2.7.1.1). Catalysed by hexokinase: LY89DRAFT_445271, LY89DRAFT_502572, LY89DRAFT_680317.
Sucrose <=> D-Fructose. Sucrose + H2O <=> D-Fructose + D-Glucose (R00801, EC 3.2.1.20, 3.2.1.26). Catalysed by alpha-glucosidase: LY89DRAFT_601410, LY89DRAFT_626738, LY89DRAFT_644385, LY89DRAFT_703116; beta-fructofuranosidase: LY89DRAFT_505711, LY89DRAFT_577239, LY89DRAFT_622001.
UDP-glucose <=> alpha,alpha'-Trehalose 6-phosphate. UDP-glucose + alpha-D-Glucose 6-phosphate <=> UDP + alpha,alpha'-Trehalose 6-phosphate (R02737, EC 2.4.1.15). Catalysed by trehalose 6-phosphate synthase: LY89DRAFT_123502; trehalose 6-phosphate synthase/phosphatase: LY89DRAFT_686584.
alpha,alpha'-Trehalose 6-phosphate <=> alpha,alpha-Trehalose. alpha,alpha'-Trehalose 6-phosphate + H2O <=> alpha,alpha-Trehalose + Orthophosphate (R02778, EC 3.1.3.12). Catalysed by trehalose 6-phosphate synthase/phosphatase: LY89DRAFT_686584.
(S)-3-Methyl-2-oxopentanoic acid + Enzyme N6-(lipoyl)lysine <=> [Dihydrolipoyllysine-residue (2-methylpropanoyl)transferase] S-(2-methylbutanoyl)dihydrolipoyllysine + CO2 (R04225, EC 1.2.4.4). Catalysed by 2-oxoisovalerate dehydrogenase E1 component subunit alpha: LY89DRAFT_785646; 2-oxoisovalerate dehydrogenase E1 component subunit beta: LY89DRAFT_679829.
Prephytoene diphosphate <=> all-trans-Phytoene + Diphosphate (R07270, EC 2.5.1.32). Catalysed by 15-cis-phytoene synthase / lycopene beta-cyclase: LY89DRAFT_590127.
Episterol + 2 Ferrocytochrome b5 + Oxygen + 2 H+ <=> 5,7,24(28)-Ergostatrienol + 2 Ferricytochrome b5 + 2 H2O (R07505). Catalysed by Delta7-sterol 5-desaturase: LY89DRAFT_470878.
Enzyme N6-(dihydrolipoyl)lysine + NAD+ <=> Enzyme N6-(lipoyl)lysine + NADH + H+ (R07618, EC 1.8.1.4). Catalysed by dihydrolipoyl dehydrogenase: LY89DRAFT_689276.

Other genes on the map
LY89DRAFT_590742: putative pyruvate decarboxylase [K01568; EC 4.1.1.1]
LY89DRAFT_590882: pyruvate decarboxylase [K01568; EC 4.1.1.1]
LY89DRAFT_598617: thiamine pyrophosphate enzyme [K01568; EC 4.1.1.1]
LY89DRAFT_622576: pyruvate decarboxylase [K01568; EC 4.1.1.1]
LY89DRAFT_677187: pyruvate decarboxylase [K01568; EC 4.1.1.1]
LY89DRAFT_700588: pyruvate decarboxylase-like protein [K01568; EC 4.1.1.1]
LY89DRAFT_721405: acyl-coenzyme A:6-aminopenicillanic-acid-acyltransferase [K19200]
LY89DRAFT_727762: AAT-domain-containing protein [K19200]
LY89DRAFT_87923: AAT-domain-containing protein [K19200]
LY89DRAFT_690266: PLP-dependent transferase [K20247; EC 4.4.1.36]
LY89DRAFT_790095: aminotransferase family protein-like protein [K20247; EC 4.4.1.36]
LY89DRAFT_719534: class I glutamine amidotransferase-like protein [K22314; EC 3.4.19.16]
LY89DRAFT_728737: uncharacterized protein [K22337]

Modules complete in this genome
Valine/isoleucine biosynthesis, pyruvate => valine / 2-oxobutanoate => isoleucine (M00019)
Shikimate pathway, phosphoenolpyruvate + erythrose-4P => chorismate (M00022)
Tryptophan biosynthesis, chorismate => tryptophan (M00023)
Phenylalanine biosynthesis, chorismate => phenylpyruvate => phenylalanine (M00024)
C10-C20 isoprenoid biosynthesis, non-plant eukaryotes (M00367)
Histidine biosynthesis, PRPP => histidine (M00026)
Glyoxylate cycle (M00012)
Ergocalciferol biosynthesis, FPP => ergosterol/ergocalciferol (M00102)
Threonine biosynthesis, aspartate => homoserine => threonine (M00018)
C5 isoprenoid biosynthesis, mevalonate pathway (M00095)
Lycopene biosynthesis, geranylgeranyl-PP => lycopene (M00097)
Leucine biosynthesis, 2-oxoisovalerate => 2-oxoisocaproate (M00432)
Heme biosynthesis, animals and fungi, glycine => heme (M00868)
Ergothioneine biosynthesis, fungi, histidine => ergothioneine (M01061)
Ferricrocin biosynthesis, ornithine => ferricrocin (M01070)
Neurosporaxanthin biosynthesis, fungi, lycopene => neurosporaxanthin (M01042)
